Tyrosine, Tryptophan, and Phenylalanine Metabolism in an organism or community that the file does not name
Subsystem of MYb535 (Mvgnu/glyclact), a genome-scale metabolic model of an organism or community that the file does not name. It holds 23 reactions and 30 genes.
The model file names no subsystems; reactions are grouped by the subsystem or pathway that their identifiers have in BiGG, VMH, KEGG or MetaCyc, so a group may be only a fragment of its pathway.

1. Amidase (AMID2), EC 3.5.1.11, 3.5.1.4
   H2O + 2 Phenylacetamide => Ammonium + Phenylacetic acid  (cytosol)
   Genes: OHGILKNJ_04672

2. 3-deoxy-D-arabino-heptulosonate 7-phosphate synthetase (DDPA), EC 2.5.1.54
   D-Erythrose 4-phosphate + H2O + Phosphoenolpyruvate => 2-Dehydro-3-deoxy-D-arabino-heptonate 7-phosphate + Phosphate  (cytosol)
   Genes: OHGILKNJ_01104 or OHGILKNJ_02725 or OHGILKNJ_03435

3. 3-dehydroquinate synthase (DHQS), EC 4.2.3.4
   2-Dehydro-3-deoxy-D-arabino-heptonate 7-phosphate => 3-Dehydroquinate + Phosphate  (cytosol)
   Genes: OHGILKNJ_00417

4. 3-dehydroquinate dehydratase, irreversible (DHQTi), EC 4.2.1.10
   3-Dehydroquinate => 3-Dehydroshikimate + H2O  (cytosol)
   Genes: OHGILKNJ_01094 or OHGILKNJ_01422 or OHGILKNJ_01854

5. Shikimate dehydrogenase (SHK3Dr), EC 1.1.1.25, 1.1.1.282
   3-Dehydroshikimate + H+ + Nicotinamide adenine dinucleotide phosphate - reduced <=> Nicotinamide adenine dinucleotide phosphate + Shikimate  (cytosol)
   Genes: OHGILKNJ_01834 or OHGILKNJ_02308

6. Shikimate kinase (SHKK), EC 2.7.1.71
   ATP + Shikimate => ADP + H+ + Shikimate 5-phosphate  (cytosol)
   Genes: OHGILKNJ_00416 or OHGILKNJ_02348

7. 3-phosphoshikimate 1-carboxyvinyltransferase (PSCVT), EC 2.5.1.19
   Phosphoenolpyruvate + Shikimate 5-phosphate <=> 5-O-(1-Carboxyvinyl)-3-phosphoshikimate + Phosphate  (cytosol)
   Genes: OHGILKNJ_02907

8. Chorismate synthase (CHORS), EC 4.2.3.5
   5-O-(1-Carboxyvinyl)-3-phosphoshikimate => Chorismate + Phosphate  (cytosol)
   Genes: OHGILKNJ_00716

9. Anthranilate synthase (ANS), EC 4.1.3.27
   Chorismate + L-Glutamine => Anthranilate + L-Glutamate + H+ + Pyruvate  (cytosol)
   Genes: OHGILKNJ_00427 or OHGILKNJ_02808 or (OHGILKNJ_03876 and OHGILKNJ_03878)

10. Anthranilate phosphoribosyltransferase (ANPRT), EC 2.4.2.18
   Anthranilate + 5-Phospho-alpha-D-ribose 1-diphosphate => Diphosphate + N-(5-Phospho-D-ribosyl)anthranilate  (cytosol)
   Genes: OHGILKNJ_02808 or OHGILKNJ_03878

11. Phosphoribosylanthranilate isomerase (irreversible) (PRAIi), EC 5.3.1.24
   N-(5-Phospho-D-ribosyl)anthranilate => 1-(2-Carboxyphenylamino)-1-deoxy-D-ribulose 5-phosphate  (cytosol)
   Genes: OHGILKNJ_03879

12. Indole-3-glycerol-phosphate synthase (IGPS), EC 4.1.1.48
   1-(2-Carboxyphenylamino)-1-deoxy-D-ribulose 5-phosphate + H+ => C'-(3-Indolyl)-glycerol 3-phosphate + CO2 + H2O  (cytosol)
   Genes: OHGILKNJ_03879

13. Tryptophan synthase (indoleglycerol phosphate) (TRPS1), EC 4.2.1.20
   C'-(3-Indolyl)-glycerol 3-phosphate + L-Serine => Glyceraldehyde 3-phosphate + H2O + L-Tryptophan  (cytosol)
   Genes: OHGILKNJ_03880 and OHGILKNJ_03881

14. Tryptophan synthase (indoleglycerol phosphate) (TRPS3), EC 4.1.2.8, 4.2.1.20
   C'-(3-Indolyl)-glycerol 3-phosphate => Glyceraldehyde 3-phosphate + Indole  (cytosol)
   Genes: OHGILKNJ_03880 and OHGILKNJ_03881

15. Tryptophan synthase (indole) (TRPS2), EC 4.2.1.122, 4.2.1.20
   Indole + L-Serine => H2O + L-Tryptophan  (cytosol)
   Genes: OHGILKNJ_03880 and OHGILKNJ_03881

16. Phenylalanine transaminase (PHETA1), EC 2.6.1.1, 2.6.1.5, 2.6.1.57, 2.6.1.9
   2-Oxoglutarate + L-Phenylalanine <=> L-Glutamate + Phenylpyruvate  (cytosol)
   Genes: OHGILKNJ_00184 or OHGILKNJ_01055 or OHGILKNJ_01480 or OHGILKNJ_02288 or OHGILKNJ_02926 or OHGILKNJ_04285

17. Tyrosine transaminase (TYRTA), EC 2.6.1.1, 2.6.1.5, 2.6.1.57, 2.6.1.9
   2-Oxoglutarate + L-Tyrosine <=> 3-(4-Hydroxyphenyl)pyruvate + L-Glutamate  (cytosol)
   Genes: OHGILKNJ_00184 or OHGILKNJ_01055 or OHGILKNJ_01480 or OHGILKNJ_02288 or OHGILKNJ_02926 or OHGILKNJ_04285

18. Tyrosine transaminase  irreversible (TYRTAi), EC 2.6.1.1, 2.6.1.5, 2.6.1.57, 2.6.1.9
   3-(4-Hydroxyphenyl)pyruvate + L-Glutamate => 2-Oxoglutarate + L-Tyrosine  (cytosol)
   Genes: OHGILKNJ_04285

19. Chorismate mutase (CHORM), EC 5.4.99.5
   Chorismate => Prephenate  (cytosol)
   Genes: OHGILKNJ_01100 or OHGILKNJ_01103

20. Prephenate dehydrogenase (PPND), EC 1.3.1.12
   Nicotinamide adenine dinucleotide + Prephenate => 3-(4-Hydroxyphenyl)pyruvate + CO2 + Nicotinamide adenine dinucleotide - reduced  (cytosol)
   Genes: OHGILKNJ_01103

21. Prephenate dehydratase (PPNDH), EC 4.2.1.51, 4.2.1.91
   H+ + Prephenate => CO2 + H2O + Phenylpyruvate  (cytosol)
   Genes: OHGILKNJ_01100

22. Indole 3 pyruvate decarboxylase (INDPYRD), EC 4.1.1.43, 4.1.1.74
   H+ + Indolepyruvate <=> CO2 + Indole 3 acetaldehyde  (cytosol)
   Genes: OHGILKNJ_00675

23. Phospho-L-tyrosine phosphatase (periplasmic) (TYRPpp)
   H2O + Phosphotyrosine => Phosphate + L-Tyrosine  (periplasm)